Glycolysis / Gluconeogenesis in Pseudomonas putida KT2440
Subsystem of iJN1463_naringeninB12 (ivanmm25/FLYCOP_tools), a genome-scale metabolic model of Pseudomonas putida KT2440. It holds 14 reactions and 20 genes.
The model file names no subsystems; reactions are grouped by the subsystem or pathway that their identifiers have in BiGG, VMH, KEGG or MetaCyc, so a group may be only a fragment of its pathway.

reaction | equation | compartment | EC | gene rule | PMID
ENO: Enolase | D-Glycerate 2-phosphate ⇌ H2O + Phosphoenolpyruvate | cytosol | 4.2.1.11 | PP_1612 | -
PYK: Pyruvate kinase | ADP + H+ + Phosphoenolpyruvate → ATP + Pyruvate | cytosol | 2.7.1.40 | PP_4301 or PP_1362 | -
PDH: Pyruvate dehydrogenase | CoA + NAD+ + Pyruvate → Acetyl-CoA + CO2 + NADH | cytosol | 1.2.1, 1.2.1.51, 1.2.4.1 | (PP_0339 and PP_0338 and PP_4187) or (PP_0339 and PP_0338 and PP_5366) | -
PPS: Phosphoenolpyruvate synthase | ATP + H2O + Pyruvate → AMP + 2 H+ + Phosphate + Phosphoenolpyruvate | cytosol | 2.7.9.2 | PP_2082 | -
FBA: Fructose-bisphosphate aldolase | D-Fructose 1,6-bisphosphate ⇌ Glyceraldehyde 3-phosphate + Dihydroxyacetone phosphate | cytosol | 4.1.2.13 | PP_4960 | -
TPI: Triose-phosphate isomerase | Dihydroxyacetone phosphate ⇌ Glyceraldehyde 3-phosphate | cytosol | 5.3.1.1 | PP_4715 | -
GAPD: Glyceraldehyde-3-phosphate dehydrogenase | Glyceraldehyde 3-phosphate + NAD+ + Phosphate ⇌ 3-Phospho-D-glyceroyl phosphate + H+ + NADH | cytosol | 1.2.1.12, 1.2.1.59 | PP_1009 or PP_2149 | -
PGK: Phosphoglycerate kinase | 3-Phospho-D-glycerate + ATP ⇌ 3-Phospho-D-glyceroyl phosphate + ADP | cytosol | 2.7.2.3 | PP_4963 | -
GAPDi_nadp: Glyceraldehyde-3-phosphate dehydrogenase (NAD(P)+) (phosphorylating) | 3-Phospho-D-glyceroyl phosphate + H+ + NADPH ⇌ Glyceraldehyde 3-phosphate + NADP+ + Phosphate | cytosol | 1.2.1.13, 1.2.1.59 | PP_0665 or PP_3443 | -
FBP: Fructose-bisphosphatase | D-Fructose 1,6-bisphosphate + H2O → D-Fructose 6-phosphate + Phosphate | cytosol | 3.1.3.11 | PP_5040 | -
PGI: Glucose-6-phosphate isomerase | D-Glucose 6-phosphate ⇌ D-Fructose 6-phosphate | cytosol | 5.3.1.9 | PP_1808 or PP_4701 | -
GLGC: Glucose-1-phosphate adenylyltransferase | ATP + D-Glucose 1-phosphate + H+ → ADPglucose + Diphosphate | cytosol | 2.7.7.27 | - | -
HEX1: Hexokinase (D-glucose:ATP) | ATP + D-Glucose → ADP + D-Glucose 6-phosphate + H+ | cytosol | 2.7.1.1, 2.7.1.2 | PP_1011 | -
PGM: Phosphoglycerate mutase | D-Glycerate 2-phosphate ⇌ 3-Phospho-D-glycerate | cytosol | 5.4.2.1, 5.4.2.11, 5.4.2.12 | PP_5056 | -

Genes: PP_1612, PP_4960, PP_5040, PP_1009, PP_2149, PP_1011, PP_0339, PP_0338, PP_4187, PP_5366, PP_1808, PP_4701, PP_4963, PP_5056, PP_2082, PP_4301, PP_1362, PP_4715, PP_0665, PP_3443